# RNA degradation - Staphylococcus aureus 08BA02176 (LA-MRSA)
KEGG pathway saub03018
Organism: Staphylococcus aureus 08BA02176 (LA-MRSA) (Prokaryotes > Bacteria > Bacilli > Staphylococcus)
The steps and any description are KEGG's general ones. This genome's genes are matched to them by orthology.
Class: Genetic Information Processing > Folding, sorting and degradation

[Genes]
- eno (C248_0867): putative enolase [K01689; EC 4.2.1.11]
- pnpA (C248_1307): polyribonucleotide nucleotidyltransferase [K00962; EC 2.7.7.8]
- rnr (C248_0871): putative ribonuclease R [K12573; EC 3.1.13.1]
- C248_2092: putative helicase [K05592; EC 5.6.2.7]
- C248_0806: putative ATP-dependent DNA helicase [K03654; EC 5.6.2.4]
- C248_1522: DEAD/DEAH box helicase family protein [K03654; EC 5.6.2.4]
- rho (C248_2135): transcription termination factor [K03628]
- C248_1319: putative exported protein [K18682; EC 3.1.-.-]
- C248_1115: hypothetical protein [K12574; EC 3.1.-.-]
- C248_1308: hypothetical protein [K12574; EC 3.1.-.-]
- pfkA (C248_1740): 6-phosphofructokinase [K00850; EC 2.7.1.11]
- dnaK (C248_1623): chaperone protein [K04043]
- groEL (C248_2032): 60 kDa chaperonin [K04077; EC 5.6.1.7]
- hfq (C248_1338): host factor-I protein [K03666]
